Model Exported from COBRA Toolbox (sybirg/S12_gem): 2-methylcitrate cycle I
Organism: an organism or community that the file does not name
5 reactions and 7 genes.

1. (2R,3S)-2-methylisocitrate hydro-lyase;a2-methylaconitate hydratase (4.2.1.99-RXN)
   (2R,3S)-2-methylisocitrate <-> cis-2-methylaconitate + H2O  (unknownCompartment1)
   Genes: RPPX_RS18910

2. 2-methylcitrate dehydratase (2-METHYLCITRATE-DEHYDRATASE-RXN)
   (2S,3S)-2-methylcitrate <-> cis-2-methylaconitate + H2O  (unknownCompartment1)
   Genes: RPPX_RS18905

3. propionyl-CoA synthetase;propanoate:CoA ligase (AMP-forming);propionate-CoA ligase (PROPIONATE--COA-LIGASE-RXN)
   ATP + coenzyme A + propanoate -> AMP + diphosphate + propanoyl-CoA  (unknownCompartment1)
   Genes: RPPX_RS02325 or RPPX_RS13500 or RPPX_RS18960

4. 2-methylcitrate synthase (2-METHYLCITRATE-SYNTHASE-RXN)
   oxaloacetate + propanoyl-CoA + H2O <-> coenzyme A + (2S,3S)-2-methylcitrate + H+  (unknownCompartment1)
   Genes: RPPX_RS18890

5. 2-methylisocitrate lyase;2-methylcitrate lyase (METHYLISOCITRATE-LYASE-RXN)
   (2R,3S)-2-methylisocitrate <-> pyruvate + succinate  (unknownCompartment1)
   Genes: RPPX_RS18885

Genes: RPPX_RS18910, RPPX_RS18890, RPPX_RS18905, RPPX_RS02325, RPPX_RS13500, RPPX_RS18960, RPPX_RS18885